Chondroitin / heparan sulfate biosynthesis in Homo sapiens
Subsystem of blankName (MetNetComp/sbml2escher), a genome-scale metabolic model of Homo sapiens. It holds 45 reactions and 43 genes.

1. MAR07200, EC 2.4.2.26
   [protein]-L-serine + UDP-xylose => H+ + UDP + Xyl-L-Ser-[protein]  (endoplasmic reticulum)
   Genes: XYLT2 or XYLT1

2. MAR07202, EC 2.4.1.133
   UDP-galactose + Xyl-L-Ser-[protein] => Gal-Xyl-L-Ser-[protein] + H+ + UDP  (Golgi apparatus)
   Genes: B4GALT7

3. MAR07203, EC 2.4.1.134
   Gal-Xyl-L-Ser-[protein] + UDP-galactose => Gal2-Xyl-L-Ser-[protein] + H+ + UDP  (Golgi apparatus)
   Genes: B3GALT6

4. MAR07205, EC 2.4.1.135
   Gal2-Xyl-L-Ser-[protein] + UDP-glucuronate => 3-beta-D-glucuronosyl-3-beta-D-galactosyl-4-beta-D-galactosyl-O-beta-D-xylosylprotein + H+ + UDP  (Golgi apparatus)
   Genes: B3GAT1 or B3GAT2 or B3GAT3

5. MAR07206, EC 2.4.1.174
   3-beta-D-glucuronosyl-3-beta-D-galactosyl-4-beta-D-galactosyl-O-beta-D-xylosylprotein + UDP-N-acetyl-D-galactosamine => chondroitin sulfate precursor (GalNAc-GlcA-(Gal)2-Xyl-L-Ser (protein)) + H+ + UDP  (Golgi apparatus)
   Genes: CSGALNACT1 or CSGALNACT2

6. MAR07491, EC 2.8.2.5, 2.8.2.35
   chondroitin sulfate precursor (GalNAc-GlcA-(Gal)2-Xyl-L-Ser (protein)) + 2 PAPS => chondroitin sulfate A (GalNAc4S-GlcA), B (IdoA2S-GalNAc4S), and E (GalNAc4,6diS-GlcA), precursor 1 + 2 H+ + 2 PAP  (Golgi apparatus)
   Genes: CHST12 or CHST14 or CHST11 or CHST13

7. MAR07492, EC 2.8.2.17
   chondroitin sulfate A (GalNAc4S-GlcA), B (IdoA2S-GalNAc4S), and E (GalNAc4,6diS-GlcA), precursor 1 + 2 PAPS => chondroitin sulfate E (GalNAc4,6diS-GlcA), precursor 2 + 2 H+ + 2 PAP  (Golgi apparatus)
   Genes: CHST7

8. MAR07493, EC 2.4.1.175, 2.4.1.226
   chondroitin sulfate E (GalNAc4,6diS-GlcA), precursor 2 + UDP-glucuronate => chondroitin sulfate E (GalNAc4,6diS-GlcA), precursor 3 + H+ + UDP  (Golgi apparatus)
   Genes: CHPF2 or CHPF or CHSY1 or CHSY3

9. MAR07494, EC 2.4.1.226
   chondroitin sulfate E (GalNAc4,6diS-GlcA), precursor 3 + UDP-N-acetylglucosamine => chondroitin sulfate E (GalNAc4,6diS-GlcA), precursor 4 + H+ + UDP  (Golgi apparatus)
   Genes: CHPF or CHSY1 or CSGALNACT1 or CSGALNACT2 or CHSY3

10. MAR07551
   chondroitin sulfate E (GalNAc4,6diS-GlcA), precursor 4 + PAPS => chondroitin sulfate E (GalNAc4,6diS-GlcA), precursor 5a + H+ + PAP  (Golgi apparatus)
   Genes: CHST12 or CHST14 or CHST11 or CHST13

11. MAR07553, EC 2.8.2.17
   chondroitin sulfate E (GalNAc4,6diS-GlcA), precursor 5a + PAPS => chondroitin sulfate E (GalNAc4,6diS-GlcA) proteoglycan + H+ + PAP  (Golgi apparatus)
   Genes: CHST7

12. MAR07552, EC 2.8.2.17, 2.8.2.33
   chondroitin sulfate E (GalNAc4,6diS-GlcA), precursor 4 + PAPS => chondroitin sulfate E (GalNAc4,6diS-GlcA), precursor 5b + H+ + PAP  (Golgi apparatus)
   Genes: CHST3 or CHST7 or CHST15

13. MAR07554
   chondroitin sulfate E (GalNAc4,6diS-GlcA), precursor 5b + PAPS => chondroitin sulfate E (GalNAc4,6diS-GlcA) proteoglycan + H+ + PAP  (Golgi apparatus)
   Evidence: PMID 10956661

14. MAR07495, EC 2.4.1.175, 2.4.1.226
   chondroitin sulfate A (GalNAc4S-GlcA), B (IdoA2S-GalNAc4S), and E (GalNAc4,6diS-GlcA), precursor 1 + UDP-glucuronate => chondroitin sulfate A (GalNAc4S-GlcA) and B (IdoA2S-GalNAc4S), precursor 2 + H+ + UDP  (Golgi apparatus)
   Genes: CHPF2 or CHPF or CHSY1 or CHSY3

15. MAR07496, EC 2.4.1.226
   chondroitin sulfate A (GalNAc4S-GlcA) and B (IdoA2S-GalNAc4S), precursor 2 + UDP-N-acetylglucosamine => chondroitin sulfate A (GalNAc4S-GlcA) and B (IdoA2S-GalNAc4S), precursor 3 + H+ + UDP  (Golgi apparatus)
   Genes: CHPF or CHSY1 or CSGALNACT1 or CSGALNACT2 or CHSY3

16. MAR07497
   chondroitin sulfate A (GalNAc4S-GlcA) and B (IdoA2S-GalNAc4S), precursor 3 => chondroitin sulfate B (IdoA2S-GalNAc4S), precursor 4  (Golgi apparatus)

17. MAR07509, EC 2.8.2.5, 2.8.2.35
   chondroitin sulfate B (IdoA2S-GalNAc4S), precursor 4 + PAPS => chondroitin sulfate B (IdoA2S-GalNAc4s), precursor 5 + H+ + PAP  (Golgi apparatus)
   Genes: CHST12 or CHST14 or CHST11 or CHST13

18. MAR07510, EC 5.1.3.19, 2.8.2.-
   chondroitin sulfate B (IdoA2S-GalNAc4s), precursor 5 + PAPS => chondroitin sulfate B - dermatan sulfate (IdoA2S-GalNAc4S) proteoglycan + H+ + PAP  (Golgi apparatus)
   Genes: DSE or UST

19. MAR07498
   chondroitin sulfate A (GalNAc4S-GlcA) and B (IdoA2S-GalNAc4S), precursor 3 + PAPS => chondroitin sulfate A (GalNAc4S-GlcA) proteoglycan + H+ + PAP  (Golgi apparatus)
   Genes: CHST12 or CHST14 or CHST11 or CHST13

20. MAR07519, EC 2.8.2.17, 2.8.2.33
   chondroitin sulfate precursor (GalNAc-GlcA-(Gal)2-Xyl-L-Ser (protein)) + 2 PAPS => chondroitin sulfate C (GalNAc6S-GlcA) and D (GlcNAc6S-GlcA2S), precursor 1 + 2 H+ + 2 PAP  (Golgi apparatus)
   Genes: CHST3 or CHST7 or CHST15

21. MAR07490
   chondroitin sulfate C (GalNAc6S-GlcA) and D (GlcNAc6S-GlcA2S), precursor 1 + 2 PAPS => chondroitin sulfate E (GalNAc4,6diS-GlcA), precursor 2 + 2 H+ + 2 PAP  (Golgi apparatus)

22. MAR07520, EC 2.4.1.175, 2.4.1.226
   chondroitin sulfate C (GalNAc6S-GlcA) and D (GlcNAc6S-GlcA2S), precursor 1 + UDP-glucuronate => chondroitin sulfate C (GalNAc6S-GlcA), precursor 2 + H+ + UDP  (Golgi apparatus)
   Genes: CHPF2 or CHPF or CHSY1 or CHSY3

23. MAR07521, EC 2.4.1.226
   chondroitin sulfate C (GalNAc6S-GlcA), precursor 2 + UDP-N-acetylglucosamine => chondroitin sulfate C (GalNAc6S-GlcA), precursor 3 + H+ + UDP  (Golgi apparatus)
   Genes: CHPF or CHSY1 or CSGALNACT1 or CSGALNACT2 or CHSY3

24. MAR07522, EC 2.8.2.17, 2.8.2.33
   chondroitin sulfate C (GalNAc6S-GlcA), precursor 3 + PAPS => chondroitin sulfate C (GalNAc6S-GlcA) proteoglycan + H+ + PAP  (Golgi apparatus)
   Genes: CHST3 or CHST7 or CHST15

25. MAR07534, EC 2.8.2.-
   chondroitin sulfate C (GalNAc6S-GlcA) and D (GlcNAc6S-GlcA2S), precursor 1 + PAPS => chondroitin sulfate D (GlcNAc6S-GlcA2S) precursor 2 + H+ + PAP  (Golgi apparatus)
   Genes: UST

26. MAR07535, EC 2.4.1.175, 2.4.1.226
   chondroitin sulfate D (GlcNAc6S-GlcA2S) precursor 2 + UDP-glucuronate => chondroitin sulfate D (GlcNAc6S-GlcA2S), precursor 3 + H+ + UDP  (Golgi apparatus)
   Genes: CHPF2 or CHPF or CHSY1 or CHSY3

27. MAR07536, EC 2.4.1.226
   chondroitin sulfate D (GlcNAc6S-GlcA2S), precursor 3 + UDP-N-acetylglucosamine => chondroitin sulfate D (GlcNAc6S-GlcA2S), precursor 4 + H+ + UDP  (Golgi apparatus)
   Genes: CHPF or CHSY1 or CSGALNACT1 or CSGALNACT2 or CHSY3

28. MAR07537, EC 2.8.2.17, 2.8.2.33
   chondroitin sulfate D (GlcNAc6S-GlcA2S), precursor 4 + PAPS => chondroitin sulfate D (GlcNAc6S-GlcA2S), precursor 5 + H+ + PAP  (Golgi apparatus)
   Genes: CHST3 or CHST7 or CHST15

29. MAR07538, EC 2.8.2.-
   chondroitin sulfate D (GlcNAc6S-GlcA2S), precursor 5 + PAPS => chondroitin sulfate D (GlcNAc6S-GlcA2S) proteoglycan + H+ + PAP  (Golgi apparatus)
   Genes: UST

30. MAR07207, EC 2.4.1.223
   3-beta-D-glucuronosyl-3-beta-D-galactosyl-4-beta-D-galactosyl-O-beta-D-xylosylprotein + UDP-N-acetylglucosamine => H+ + heparan sulfate, precursor 1 + UDP  (Golgi apparatus)
   Genes: EXTL3 or EXTL2

31. MAR07208, EC 2.4.1.224, 2.4.1.225
   heparan sulfate, precursor 1 + UDP-glucuronate => H+ + heparan sulfate, precursor 2 + UDP  (Golgi apparatus)
   Genes: EXT2 and EXT1

32. MAR07209, EC 2.4.1.223, 2.4.1.224, 2.4.1.225
   heparan sulfate, precursor 2 + UDP-N-acetylglucosamine => H+ + heparan sulfate, precursor 3 + UDP  (Golgi apparatus)
   Genes: (EXT2 and EXT1) or EXTL3 or EXTL1

33. MAR07210, EC 2.4.1.224, 2.4.1.225
   heparan sulfate, precursor 3 + UDP-glucuronate => H+ + heparan sulfate, precursor 4 + UDP  (Golgi apparatus)
   Genes: EXT2 and EXT1

34. MAR07211, EC 2.4.1.223, 2.4.1.224, 2.4.1.225
   heparan sulfate, precursor 4 + UDP-N-acetylglucosamine => H+ + heparan sulfate, precursor 5 + UDP  (Golgi apparatus)
   Genes: (EXT2 and EXT1) or EXTL3 or EXTL1

35. MAR07212, EC 2.4.1.224, 2.4.1.225
   heparan sulfate, precursor 5 + UDP-glucuronate => H+ + heparan sulfate, precursor 6 + UDP  (Golgi apparatus)
   Genes: EXT2 and EXT1

36. MAR07213, EC 2.4.1.223, 2.4.1.224, 2.4.1.225
   heparan sulfate, precursor 6 + UDP-N-acetylglucosamine => H+ + heparan sulfate, precursor 7 + UDP  (Golgi apparatus)
   Genes: (EXT2 and EXT1) or EXTL3 or EXTL1

37. MAR07214, EC 2.4.1.224, 2.4.1.225
   heparan sulfate, precursor 7 + UDP-glucuronate => H+ + heparan sulfate, precursor 8 + UDP  (Golgi apparatus)
   Genes: EXT2 and EXT1

38. MAR07215, EC 2.4.1.223, 2.4.1.224, 2.4.1.225
   heparan sulfate, precursor 8 + UDP-N-acetylglucosamine => H+ + heparan sulfate, precursor 9 + UDP  (Golgi apparatus)
   Genes: (EXT2 and EXT1) or EXTL3 or EXTL1

39. MAR07216, EC 2.8.2.8
   4 H2O + heparan sulfate, precursor 9 + 4 PAPS => 4 acetate + 4 H+ + heparan sulfate, precursor 10 + 4 PAP  (Golgi apparatus)
   Genes: NDST1 or NDST4 or NDST3 or NDST2

40. heparosan-N-sulfate-D-glucuronate glucurono-5-epimerase (MAR07217), EC 5.1.3.17
   heparan sulfate, precursor 10 => heparan sulfate, precursor 11  (Golgi apparatus)
   Genes: GLCE

41. MAR07218, EC 2.8.2.-
   heparan sulfate, precursor 11 + 2 PAPS => 2 H+ + heparan sulfate, precursor 12 + 2 PAP  (Golgi apparatus)
   Genes: HS2ST1

42. MAR07219, EC 2.8.2.-
   heparan sulfate, precursor 12 + 3 PAPS => 3 H+ + heparan sulfate, precursor 13 + 3 PAP  (Golgi apparatus)
   Genes: HS6ST1 or HS6ST2 or HS6ST3

43. MAR07220, EC 2.8.2.23
   heparan sulfate, precursor 13 + PAPS => H+ + heparan sulfate, precursor 14 + PAP  (Golgi apparatus)
   Genes: HS3ST1 or HS3ST4 or HS3ST5

44. MAR07221, EC 2.8.2.23, 2.8.2.29
   heparan sulfate, precursor 14 + PAPS => H+ + heparan sulfate, precursor 15 + PAP  (Golgi apparatus)
   Genes: HS3ST2 or HS3ST4 or HS3ST5

45. MAR07222, EC 2.8.2.23, 2.8.2.30
   heparan sulfate, precursor 15 + PAPS => H+ + heparan sulfate proteoglycan + PAP  (Golgi apparatus)
   Genes: HS3ST1 or HS3ST3B1 or HS3ST3A1 or HS3ST6 or HS3ST4 or HS3ST5